Tryptophan metabolism in Marivirga tractuosa DSM 4126
Subsystem of KBase model GCF_000183425.1, a genome-scale metabolic model of Marivirga tractuosa DSM 4126. It holds 8 reactions and 6 genes.
The model file names no subsystems; reactions are grouped by the subsystem or pathway that their identifiers have in BiGG, VMH, KEGG or MetaCyc, so a group may be only a fragment of its pathway.

reaction | equation | compartment | EC | gene rule | PMID
rxn00484_c0: L-Tryptophan decarboxy-lyase | L-Tryptophan + H+ => CO2 + Tryptamine | cytosol | 4.1.1.105, 4.1.1.28 | FTRAC_RS09985 | -
rxn01450_c0: 3-(indol-3-yl)pyruvate carboxy-lyase [(2-indol-3-yl)acetaldehyde-forming] | H+ + Indolepyruvate => CO2 + Indoleacetaldehyde | cytosol | 4.1.1.43, 4.1.1.74 | FTRAC_RS09985 | -
rxn00478_c0: L-tryptophan:oxygen 2,3-oxidoreductase (decyclizing) | O2 + L-Tryptophan => N-Formylkynurenine | cytosol | 1.13.11.11, 1.13.11.52 | FTRAC_RS05940 | -
rxn01437_c0: N-Formyl-L-kynurenine amidohydrolase | H2O + N-Formylkynurenine <=> Formate + H+ + L-Kynurenine | cytosol | 3.5.1.9 | FTRAC_RS18050 | -
rxn01438_c0: L-Kynurenine,NADPH:oxygen oxidoreductase (3-hydroxylating) | NADPH + O2 + H+ + L-Kynurenine => H2O + NADP + 3-Hydroxy-L-kynurenine | cytosol | 1.14.13.9 | FTRAC_RS14175 | -
rxn01930_c0: 3-Hydroxy-L-kynurenine hydrolase | H2O + 3-Hydroxy-L-kynurenine => L-Alanine + H+ + 3-Hydroxyanthranilate | cytosol | 3.7.1.3 | FTRAC_RS14170 | -
rxn01927_c0: 3-Hydroxyanthranilate:oxygen 3,4-oxidoreductase (decyclizing) | O2 + 3-Hydroxyanthranilate => H+ + 2-Amino-3-carboxymuconate semialdehyde | cytosol | 1.13.11.6 | FTRAC_RS14155 | -
rxn02989_c0: rxn02989 | 2-Amino-3-carboxymuconate semialdehyde => H2O + Quinolinate | cytosol | - | FTRAC_RS14155 | -